kegg_model (ArnaudBelcour/kegg2bipartitegraph): Ornithine biosynthesis, glutamate => ornithine
Organism: an organism or community that the file does not name
6 reactions and 16 genes.

1. N2-acetyl-L-ornithine amidohydrolase (R00669)
   N-Acetylornithine + H2O -> Acetate + L-Ornithine  (cytosol)
   Genes: K01438 or K14677

2. N2-acetyl-L-ornithine:2-oxoglutarate aminotransferase (R02283)
   N-Acetylornithine + 2-Oxoglutarate -> N-Acetyl-L-glutamate 5-semialdehyde + L-Glutamate  (cytosol)
   Genes: K00818 or K00821

3. acetyl-CoA:L-glutamate N-acetyltransferase (R00259)
   Acetyl-CoA + L-Glutamate -> CoA + N-Acetyl-L-glutamate  (cytosol)
   Genes: K00618 or K00619 or K00620 or K11067 or K14681 or K14682 or K22476 or K22477 or K22478

4. ATP:N-acetyl-L-glutamate 5-phosphotransferase (R02649)
   ATP + N-Acetyl-L-glutamate -> ADP + N-Acetyl-L-glutamate 5-phosphate  (cytosol)
   Genes: K00930 or K12659 or K22478

5. N2-acetyl-L-ornithine:L-glutamate N-acetyltransferase (R02282)
   N-Acetylornithine + L-Glutamate -> L-Ornithine + N-Acetyl-L-glutamate  (cytosol)
   Genes: K00620

6. N-acetyl-L-glutamate-5-semialdehyde:NADP+ 5-oxidoreductase (phosphrylating) (R03443)
   N-Acetyl-L-glutamate 5-semialdehyde + Orthophosphate + NADP+ -> N-Acetyl-L-glutamate 5-phosphate + NADPH + H+  (cytosol)
   Genes: K00145 or K12659